One subsystem of AGORA2 Bacteroides vulgatus ERR1022458, a genome-scale metabolic model of Bacteroides vulgatus ERR1022458, version 2.01: 7 reactions and 3 genes.

- Acetyl-CoA + L-glutamate => N-acetyl-L-glutamate(2-) + CoA + H+ in the cytosol. N-acetylglutamate synthase (EC 2.3.1.1), no gene assigned.
- N(2)-acetyl-L-ornithine + H2O <=> Acetate + Ornithine in the cytosol. Acetylornithine deacetylase, reversible (EC 3.5.1.14, 3.5.1.16), encoded by ERR1022458.contigs.RAST.CDS.1250.
- Carbamoyl phosphate + Ornithine <=> L-citrulline + H+ + phosphate in the cytosol. ornithine carbamoyltransferase (EC 2.1.3.3), encoded by ERR1022458.contigs.RAST.CDS.72.
- H+ + Ornithine => CO2 + Putrescine in the cytosol. Ornithine Decarboxylase (EC 4.1.1.17), no gene assigned.
- S-Adenosylmethioninamine + Putrescine => 5-Methylthioadenosine + H+ + Spermidine in the cytosol. Spermidine Synthase (EC 2.5.1.16), no gene assigned.
- 2-acetamido-5-oxopentanoate + NADP+ + phosphate <=> N-acetyl-L-gamma-glutamyl phosphate(3-) + H+ + NADPH in the cytosol. N-acetyl-g-glutamyl-phosphate reductase (EC 1.2.1.38), encoded by ERR1022458.contigs.RAST.CDS.3405.
- L-Glutamate 5-semialdehyde => 1-Pyrroline-5-carboxylate + H2O + H+ in the cytosol. L-Glutamate 5-Semialdehyde Dehydratase (Spontaneous), no gene assigned.

Genes: ERR1022458.contigs.RAST.CDS.1250, ERR1022458.contigs.RAST.CDS.3405, ERR1022458.contigs.RAST.CDS.72

Subsystem: Urea cycle